Cardiolipin Biosynthesis CL(12:0/i-18:0/18:2(9Z,11Z)/i-24:0) (SMP0268967)

Organism: Mus musculus
Category: Metabolite Pathway / Metabolic

Description
Cardiolipin (CL) is an important component of the inner mitochondrial membrane where it constitutes about 20% of the total lipid composition. It is essential for the optimal function of numerous enzymes that are involved in mitochondrial energy metabolism (Wikipedia). Cardiolipin biosynthesis occurs mainly in the mitochondria, but there also exists an alternative synthesis route for CDP-diacylglycerol that takes place in the endoplasmic reticulum. This second route may supplement this pathway. All membrane-localized enzymes are coloured dark green in the image. First, dihydroxyacetone phosphate (or glycerone phosphate) from glycolysis is used by the cytosolic enzyme glycerol-3-phosphate dehydrogenase [NAD(+)] to synthesize sn-glycerol 3-phosphate. Second, the mitochondrial outer membrane enzyme glycerol-3-phosphate acyltransferase esterifies an acyl-group to the sn-1 position of sn-glycerol 3-phosphate to form 1-acyl-sn-glycerol 3-phosphate (lysophosphatidic acid or LPA). Third, the enzyme 1-acyl-sn-glycerol-3-phosphate acyltransferase converts LPA into phosphatidic acid (PA or 1,2-diacyl-sn-glycerol 3-phosphate) by esterifying an acyl-group to the sn-2 position of the glycerol backbone. PA is then transferred to the inner mitochondrial membrane to continue cardiolipin synthesis. Fourth, magnesium-dependent phosphatidate cytidylyltransferase catalyzes the conversion of PA into CDP-diacylglycerol. Fifth, CDP-diacylglycerol--glycerol-3-phosphate 3-phosphatidyltransferase synthesizes phosphatidylglycerophosphate (PGP). Sixth, phosphatidylglycerophosphatase and protein-tyrosine phosphatase dephosphorylates PGP to form phosphatidylglycerol (PG). Last, cardiolipin synthase catalyzes the synthesis of cardiolipin by transferring a phosphatidyl group from a second CDP-diacylglycerol to PG. It requires a divalent metal cation cofactor.

References
PMID 3027100, PMID 3755721, PMID 3015943, PMID 1721057, PMID 16682971, PMID 16141072